Pathway: RNA polymerase - Helicobacter pylori BM012S
KEGG pathway hez03020
Organism: Helicobacter pylori BM012S (Prokaryotes > Bacteria > Campylobacterota > Helicobacter)
Genes are placed on KEGG's reference pathway by orthology. The organism may not use every step.
Class: Genetic Information Processing > Transcription

Genes
  U064_0155: DNA-directed RNA polymerase beta subunit [K13797; EC 2.7.7.6]
  U064_0316: DNA-directed RNA polymerase alpha subunit [K03040; EC 2.7.7.6]
  U064_1085: DNA-directed RNA polymerase omega subunit [K03060; EC 2.7.7.6]
